Inositol phosphate metabolism in Streptococcus mutans A19
Subsystem of AGORA2 Streptococcus mutans A19, a genome-scale metabolic model of Streptococcus mutans A19, version 2.01. It holds 6 reactions and 6 genes.

- ATP + myo-inositol 1,3,4,6-tetrakisphosphate(8-) => ADP + proton + myo-inositol 1,3,4,5,6-pentakisphosphate(10-) in the cytosol. ATP:1D-Myo-Inositol-1, 3, 4, 6-Tetrakisphosphate 5-Phosphotransferase (EC 2.7.1.140), encoded by SMU58_RS01085 or SMU58_RS01530 or lacC [WP_002273847.1].
- Water + myo-inositol hexakisphosphate(12-) <=> myo-inositol 1,3,4,5,6-pentakisphosphate(10-) + hydrogenphosphate in the cytosol. myo-Inositol-hexakisphosphate 6-phosphohydrolase, encoded by SMU58_RS09195.
- Water + 1D-myo-inositol 1-phosphate(2-) => myo-inositol + hydrogenphosphate in the cytosol. Myo-Inositol 1-Phosphatase (EC 3.1.3.25), encoded by SMU58_RS08325.
- Water + 1D-myo-inositol 3-phosphate(2-) => myo-inositol + hydrogenphosphate in the cytosol. Myo-Inositol 3-Phosphatase (EC 3.1.3.25), encoded by SMU58_RS08325.
- Water + 1D-myo-inositol 4-phosphate(2-) => myo-inositol + hydrogenphosphate in the cytosol. Myo-Inositol 4-Phosphatase (EC 3.1.3.25), encoded by SMU58_RS08325.
- ATP + 1-phosphatidyl-1D-myo-inositol 4-phosphate(3-) <=> ADP + proton + phosphatidylinositol 4,5-bisphosphate in the cytosol. ATP:1-phosphatidyl-1D-myo-inositol-4-phosphate 5-phosphotransferase, encoded by I6L88_RS05300 [WP_002264792.1].